One subsystem of E. coli iJR904 (bioasp/meneco-pp), a genome-scale metabolic model of an organism or community that the file does not name: 6 reactions.
The model file names no subsystems; reactions are grouped by the subsystem or pathway that their identifiers have in BiGG, VMH, KEGG or MetaCyc, so a group may be only a fragment of its pathway.

- ser-L + 5,6,7,8-Tetrahydrofolate ⇌ 5,10-Methylenetetrahydrofolate + H2O + Glycine in the cytosol. Glycine hydroxymethyltransferase, reversible (EC 2.1.2.1), no gene assigned.
- Acetyl-CoA + Glycine ⇌ L-2-Amino-3-oxobutanoate + CoA in the cytosol. Glycine C-acetyltransferase (EC 2.3.1.29, 2.3.1.37), no gene assigned.
- 3-Phosphohydroxypyruvate + glu-L → 2-Oxoglutarate + pser-L in the cytosol. Phosphoserine transaminase (EC 2.6.1.52), no gene assigned.
- H2O + O2 + Sarcosine C3H7NO2 → Hydrogen peroxide + Formaldehyde + Glycine in the cytosol. Sarcosine oxidase (EC 1.5.3.1), no gene assigned.
- ser-L → Pyruvate + Ammonium in the cytosol. L-serine deaminase (EC 4.3.1.15, 4.3.1.17, 4.3.1.19), no gene assigned.
- NAD+ + thr-L → L-2-Amino-3-oxobutanoate + H+ + NADH in the cytosol. L-threonine dehydrogenase (EC 1.1.1.103), no gene assigned.

Subsystem: Glycine and Serine Metabolism